iRL766 (Fxe/biomodels): Reactions with no subsystem (part 3 of 4)
Organism: an organism or community that the file does not name
970 reactions and 642 genes.

- 3 oxygen + 4alpha-methylzymosterol => intermediate zymosterol I in the cytoplasm. C-4 methylsterol oxidase, encoded by AFR572W.
- intermediate zymosterol I => CO2 + intermediate zymosterol II in the cytoplasm. Sterol-4-alpha-carboxylate 3-dehydrogenase, decarboxylating, encoded by AFR001W.
- intermediate zymosterol II + NADPH => zymosterol + NADP(+) in the cytoplasm. 3-keto-steroid reductase, encoded by AGR068W.
- isopentenyl diphosphate + 2-trans,6-trans-farnesyl diphosphate <=> diphosphate + geranylgeranyl diphosphate in the cytoplasm. farnesyltranstransferase, encoded by AEL238C.
- 13 isopentenyl diphosphate + 2-trans,6-trans-farnesyl diphosphate <=> polyprenyl diphosphate + 13 diphosphate in the cytoplasm. cisprenyl tranferase, encoded by ABL022W or AER003C.
- polyprenyl diphosphate <=> polyprenyl + diphosphate in the cytoplasm. isoprenoid phosphatase, no gene assigned.
- 3 isopentenyl diphosphate + 2-trans,6-trans-farnesyl diphosphate => all-trans-hexaprenyl diphosphate + 7 diphosphate in the cytoplasm. Geranyltranstransferase, encoded by AEL122W.
- malonyl-[acp] + dodecanoyl-[acp] => CO2 + acyl-carrier protein + 3-oxotetradecanoyl-[acp] in the cytoplasm. 3-oxoacyl-[acyl-carrier-protein] synthase, encoded by AFL138W.
- malonyl-[acp] + hexadecanoyl-[acp] => CO2 + acyl-carrier protein + 3-oxostearoyl-[acp] in the cytoplasm. 3-oxoacyl-[acyl-carrier-protein] synthase, encoded by AFL138W.
- 3-hydroxy-C18-CoA => trans-2-C18-CoA in the cytoplasm. Model-specific reaction, involved in the elongation of fatty acids, encoded by AFR090W.
- NADPH + trans-2-C18-CoA => octadecanoyl-CoA + NADP(+) in the cytoplasm. Enoyl reductase TSC13, encoded by AER215W.
- oxygen + palmitoyl-CoA => hexadecanoyl-9-ene-CoA in the cytoplasm. Acyl-CoA desaturase 1, encoded by AAR153C or AAL078W.
- long-chain acyl-CoAs + sphinganine => D-ceramide + CoA in the cytoplasm. Sphingosine N-acyltransferase LAC1, encoded by ABR009W and AGL329C.
- D-ceramide => sphinganine in the cytoplasm. Alkaline ceramidase YDC1, encoded by AGR199W. Closed in the default model.
- oxygen + NADPH + sphinganine => NADP(+) + phytosphingosine in the cytoplasm. Sphingolipid C4-hydroxylase SUR2, encoded by AAL066W.
- long-chain acyl-CoAs + phytosphingosine => P-ceramide + CoA in the cytoplasm. Sphingosine N-acyltransferase LAC1, encoded by AGL329C and ABR009W.
- P-ceramide => phytosphingosine in the cytoplasm. Alkaline ceramidase YDC1, encoded by AGR199W. Closed in the default model.
- ATP + phytosphingosine => ADP + phytosphingosine 1-phosphate in the cytoplasm. Sphingoid long chain base kinase 4, encoded by AGR256W.
- phytosphingosine 1-phosphate => phosphate + phytosphingosine in the cytoplasm. Sphingosine-1-phosphate phosphatase 1, encoded by ACR259W.
- P-ceramide + oxygen + NADH => D-ceramide + NADP(+) in the cytoplasm. Inositolphosphorylceramide-B C-26 hydroxylase, encoded by AAL183W. Closed in the default model.
- D-ceramide + oxygen + NADPH => P-ceramide + NADP(+) in the cytoplasm. nan, encoded by AAL066W.
- ATP + sphinganine => ADP + sphinganine 1-phosphate in the cytoplasm. Sphingoid long chain base kinase 4, encoded by AGR256W.
- sphinganine 1-phosphate => phosphate + sphinganine in the cytoplasm. Sphingosine-1-phosphate phosphatase 1, encoded by ACR259W.
- 3-hydroxy-C16-CoA => trans-2-C16-CoA in the cytoplasm. Model-specific reaction, involved in the elongation of fatty acids, encoded by AFR090W. Closed in the default model.
- NADPH + trans-2-C16-CoA => palmitoyl-CoA + NADP(+) in the cytoplasm. Enoyl reductase TSC13, encoded by AER215W. Closed in the default model.
- malonyl-CoA + C24-CoA => CO2 + CoA + 3-keto-C26-CoA in the cytoplasm. Elongation of fatty acids protein 2, encoded by AFR586W.
- 3-keto-C26-CoA + NADPH => NADP(+) + 3-hydroxy-C26-CoA in the cytoplasm. Microsomal beta-keto-reductase, encoded by ADR059C.
- 3-hydroxy-C26-CoA => trans-2-C26-CoA in the cytoplasm. Model-specific reaction, involved in the elongation of fatty acids, encoded by AFR090W.
- NADPH + trans-2-C26-CoA => NADP(+) + C26-CoA in the cytoplasm. Enoyl reductase TSC13, encoded by AER215W.
- C26-CoA => long-chain acyl-CoAs in the cytoplasm. Model-specific reaction, involved in sphingoglycolipid metabolism, no gene assigned.
- oxygen + C26-CoA => C26-9-ene-CoA in the cytoplasm. Acyl-CoA desaturase 1, encoded by AAR153C or AAL078W.
- malonyl-CoA + C22-CoA => CO2 + CoA + 3-keto-C24-CoA in the cytoplasm. Elongation of fatty acids protein 2, encoded by AFR586W.
- 3-keto-C24-CoA + NADPH => NADP(+) + 3-hydroxy-C24-CoA in the cytoplasm. Microsomal beta-keto-reductase, encoded by ADR059C.
- 3-hydroxy-C24-CoA => trans-2-C24-CoA in the cytoplasm. Model-specific reaction, involved in the elongation of fatty acids, encoded by AFR090W.
- NADPH + trans-2-C24-CoA => C24-CoA + NADP(+) in the cytoplasm. Enoyl reductase TSC13, encoded by AER215W.
- oxygen + C24-CoA => C24-9-ene-CoA in the cytoplasm. Acyl-CoA desaturase 1, encoded by AAR153C or AAL078W.
- malonyl-CoA + C20-CoA => CO2 + CoA + 3-keto-C22-CoA in the cytoplasm. Elongation of fatty acids protein 2, encoded by AFR624W.
- 3-keto-C22-CoA + NADPH => 3-hydroxy-C22-CoA + NADP(+) in the cytoplasm. Microsomal beta-keto-reductase, encoded by ADR059C.
- 3-hydroxy-C22-CoA => trans-2-C22-CoA in the cytoplasm. Model-specific reaction, involved in the elongation of fatty acids, encoded by AFR090W.
- NADPH + trans-2-C22-CoA => C22-CoA + NADP(+) in the cytoplasm. Enoyl reductase TSC13, encoded by AER215W.
- 2 acetyl-CoA <=> CoA + acetoacetyl-CoA in the cytoplasm. Acetyl-CoA acetyltransferase, encoded by ADR165C.
- acetyl-CoA + glyoxylate => malate + CoA in the cytoplasm. Malate synthase 2, glyoxysomal, encoded by ACR268C.
- fumarate <=> malate in the cytoplasm. Fumarate hydratase, mitochondrial, encoded by ACR013C.
- acetyl-CoA + L-serine => CoA + O-acetyl-L-serine in the cytoplasm. Serine transacetylase, no gene assigned.
- H2S + O-acetyl-L-serine => L-cysteine + acetate in the cytoplasm. Putative cysteine synthase, encoded by AGR021C.
- acetyl-CoA + L-homoserine <=> CoA + O-acetyl-L-homoserine in the cytoplasm. Homoserine O-acetyltransferase, encoded by AFR682C.
- acetyl-CoA + D-glucosamine 6-phosphate <=> CoA + N-acetyl-D-glucosamine 6-phosphate in the cytoplasm. Glucosamine 6-phosphate N-acetyltransferase, encoded by AFR510W.
- N-acetyl-D-glucosamine 1-phosphate <=> N-acetyl-D-glucosamine 6-phosphate in the cytoplasm. Phosphoacetylglucosamine mutase, encoded by ACR015W.
- carnitinium + acetyl-CoA => O-acetylcarnitine + CoA in the cytoplasm. Carnitine acetyltransferase, encoded by ABR172W.
- (R)-3-methyl-2-oxobutanoate + acetyl-CoA => CoA + 3-Carboxy-3-hydroxy-4-methylpentanoate in the cytoplasm. 2-isopropylmalate synthase, encoded by ADL015C or AFL229W.
- acetyl-CoA => acetate + CoA in the cytoplasm. Acetyl-CoA hydrolase, encoded by AFR020W.
- acetyl-CoA + peptide <=> CoA + Nalpha-acetylpeptide in the cytoplasm. N-terminal acetyltransferase A complex subunit NAT1, encoded by ADR310W or AFR475C.
- 3-hydroxy-C14-CoA => trans-2-C14-CoA in the cytoplasm. Model-specific reaction, involved in the elongation of fatty acids, encoded by AFR090W. Closed in the default model.
- NADPH + trans-2-C14-CoA => myristoyl-CoA + NADP(+) in the cytoplasm. Enoyl reductase TSC13, encoded by AER215W. Closed in the default model.
- ATP + 5-phospho-D-ribosylamine + glycine <=> ADP + phosphate + N(1)-(5-phospho-D-ribosyl)glycinamide in the cytoplasm. Phosphoribosylamine--glycine ligase, encoded by AFR254C.
- ATP + tRNA(Gly) + glycine => AMP + diphosphate + glycyl-tRNA(Gly) in the cytoplasm. Glycyl-tRNA synthetase 1, encoded by ADL373W.
- R-S-alanylglycine => 5-oxoproline + L-alanine in the cytoplasm. nan, no gene assigned.
- ATP + L-lysine + tRNA(Lys) => AMP + diphosphate + L-lysyl-tRNA(Lys) in the cytoplasm. Lysyl-tRNA synthetase, cytoplasmic, encoded by AGR037C.
- L-tyrosine + ATP + tRNA(Tyr) => AMP + diphosphate + L-tyrosyl-tRNA(Tyr) in the cytoplasm. Tyrosyl-tRNA synthetase, cytoplasmic, encoded by AAL148W.
- ATP + tRNA(Phe) + L-phenylalanine => AMP + diphosphate + L-phenylalanyl-tRNA(Phe) in the cytoplasm. Phenylalanyl-tRNA synthetase alpha chain, encoded by AFR516W and ACR219W.
- O-phospho-4-hydroxy-L-threonine => phosphate + 4-hydroxy-L-threonine in the cytoplasm. Threonine synthase, encoded by AAR059C.
- O-phosphoserine => phosphate + L-serine in the cytoplasm. Phosphoserine phosphatase, encoded by ACL130C.
- L-serine => NH3 + pyruvate in the cytoplasm. L-serine dehydratase, encoded by AFR747W.
- CDP-diacylglycerol + L-serine <=> CMP + phosphatidylserine in the cytoplasm. CDP-diacylglycerol--serine O-phosphatidyltransferase, encoded by AER357C.
- phosphatidylserine => phosphatidylethanolamines + CO2 in the cytoplasm. Phosphatidylserine decarboxylase proenzyme 2, encoded by AAL131C.
- ATP + L-serine + tRNA(Ser) => AMP + diphosphate + L-seryl-tRNA(Ser) in the cytoplasm. Seryl-tRNA synthetase, cytoplasmic, encoded by ABL088C or AFR412C.
- L-aspartate + ATP + 1-(5-phospho-D-ribosyl)-5-amino-4-imidazolecarboxylate <=> ADP + phosphate + (2S)-2-[5-amino-1-(5-phospho-beta-D-ribosyl)imidazole-4-carboxamido]succinic acid in the cytoplasm. Phosphoribosylaminoimidazole-succinocarboxamide synthase, encoded by AER221W.
- L-aspartate + tRNA(Asp) + ATP => L-aspartyl-tRNA(Asp) + AMP + diphosphate in the cytoplasm. Aspartyl-tRNA synthetase, cytoplasmic, encoded by ADL039C.
- L-aspartate + ATP => ADP + 4-phospho-L-aspartate in the cytoplasm. Aspartokinase, encoded by ADL086C.
- NADPH + 4-phospho-L-aspartate => phosphate + NADP(+) + L-aspartate 4-semialdehyde in the cytoplasm. Aspartate-semialdehyde dehydrogenase, encoded by AGL175W.
- L-aspartate 4-semialdehyde + NADH => L-homoserine + NAD(+) in the cytoplasm. Homoserine dehydrogenase, encoded by ABL080W.
- ATP + L-homoserine => ADP + O-phospho-L-homoserine in the cytoplasm. Homoserine kinase, encoded by ACR070W.
- O-phospho-L-homoserine => phosphate + L-threonine in the cytoplasm. Threonine synthase, encoded by AAR059C.
- L-threonine => glycine + acetaldehyde in the cytoplasm. Low specificity L-threonine aldolase, encoded by AFR366W or AGR200W.
- ATP + L-threonine + tRNA(Thr) => AMP + diphosphate + L-threonyl-tRNA(Thr) in the cytoplasm. Threonyl-tRNA synthetase, cytoplasmic, encoded by ACL039W or AER105W.
- L-threonine => NH3 + 2-oxobutanoate in the cytoplasm. L-threonine dehydratase, encoded by AFR747W.
- NADPH + L-aspartate 4-semialdehyde => NADP(+) + L-homoserine in the cytoplasm. Homoserine dehydrogenase, encoded by ABL080W.
- L-aspartate => CO2 + beta-alanine in the cytoplasm. Aspartate alpha-decarboxylase, no gene assigned.
- L-aspartate + L-glutamine + ATP => L-glutamate + AMP + diphosphate + L-asparagine in the cytoplasm. Asparagine synthetase [glutamine-hydrolyzing] 1, encoded by AFR303W.
- transfer RNA + ATP + L-asparagine => L-asparaginyl-tRNA(Asn) + AMP + diphosphate in the cytoplasm. Asparaginyl-tRNA synthetase, cytoplasmic, encoded by AEL020W.
- L-asparagine => NH3 + L-aspartate in the cytoplasm. L-asparaginase 1, encoded by AGR357W.
- carbamoyl phosphate + L-aspartate => phosphate + N-carbamoyl-L-aspartate in the cytoplasm. Aspartate carbamoyltransferase, encoded by ABR157W or ACR263C or AFR534W.
- N-carbamoyl-L-aspartate <=> (S)-dihydroorotate in the cytoplasm. Dihydroorotase, encoded by AER098W.
- L-citrulline + L-aspartate + ATP <=> N-(L-arginino)succinate + AMP + diphosphate in the cytoplasm. Argininosuccinate synthase, encoded by AER230C.
- N-(L-arginino)succinate <=> L-arginine + fumarate in the cytoplasm. Argininosuccinate lyase, encoded by AEL019W.
- L-arginine => L-ornithine + urea in the cytoplasm. Arginase, encoded by AGR225C.
- L-ornithine => CO2 + putrescine in the cytoplasm. Ornithine decarboxylase, encoded by AER087C.
- L-ornithine + carbamoyl phosphate => L-citrulline + phosphate in the cytoplasm. Ornithine carbamoyltransferase, encoded by AFR098W.
- urea + CO2 + ATP <=> ADP + phosphate + urea-1-carboxylate in the cytoplasm. Urea carboxylase, encoded by ADR051C.
- urea-1-carboxylate => 2 NH3 + 2 CO2 in the cytoplasm. Allophanate hydrolase, encoded by ADR051C.
- allantoate <=> urea + (-)-ureidoglycolate in the cytoplasm. Allantoicase, encoded by AER162C.
- (-)-ureidoglycolate <=> 2 NH3 + CO2 + glyoxylate in the cytoplasm. Ureidoglycolate hydrolase, encoded by AGR218C.
- L-arginine + ATP + tRNA(Arg) => AMP + diphosphate + L-arginyl-tRNA(Arg) in the cytoplasm. Arginyl-tRNA synthetase, mitochondrial, encoded by AFL206C.
- L-glutamine + UTP + ATP => ADP + L-glutamate + phosphate + CTP in the cytoplasm. CTP synthase 1, encoded by AGL320C.
- L-glutamine => L-glutamate + NH3 in the cytoplasm. Glutaminase A, no gene assigned.
- L-glutamine + CO2 + 2 ATP => 2 ADP + L-glutamate + carbamoyl phosphate + phosphate in the cytoplasm. Carbamoyl-phosphate synthase arginine-specific large chain, encoded by ABR157W or ACR263C or AFR534W.
- D-glucosamine 6-phosphate <=> D-glucosamine 1-phosphate in the cytoplasm. Phosphoacetylglucosamine mutase, encoded by ACR015W.
- D-glucosamine 6-phosphate => NH3 + beta-D-fructofuranose 6-phosphate in the cytoplasm. Glucosamine-6-phosphate deaminase, no gene assigned.
- alpha-D-glucose + ATP => ADP + alpha-D-glucose 6-phosphate in the cytoplasm. Glucokinase GLK1, encoded by AFR716C or AFR279C.
- UDP-glucose + alpha-D-glucose 6-phosphate <=> UDP + alpha,alpha'-trehalose 6-phosphate in the cytoplasm. Trehalose-6-phosphate synthase, encoded by ADL378W.
- alpha,alpha'-trehalose 6-phosphate <=> alpha,alpha-trehalose + phosphate in the cytoplasm. Trehalose-phosphatase, encoded by AGR132W.
- alpha,alpha-trehalose => 2 alpha-D-glucose in the cytoplasm. Vacuolar acid trehalase, encoded by AER001C or AGL271W.
- D-glucose 1-phosphate <=> alpha-D-glucose 6-phosphate in the cytoplasm. Phosphoglucomutase-1, encoded by ABL029W or ABL126W.
- alpha-D-glucose 6-phosphate <=> beta-D-glucose 6-phosphate in the cytoplasm. Glucose-6-phosphate isomerase, encoded by AEL249C.
- inositol-phosphoryl-D-ceramide => D-ceramide + 1D-myo-inositol 3-phosphate in the cytoplasm. Inositol phosphosphingolipids phospholipase C, encoded by AFR680W.
- UDP-N-acetyl-D-glucosamine + 1-phosphatidyl-1D-myo-inositols => UMP + N-acetylglucosaminylphosphatidylinositol in the cytoplasm. UDP-GlcNAc-binding and catalytic, encoded by AAL108C and AEL247W and ADL220C and AER333C and ACL142W.
- N-acetylglucosaminylphosphatidylinositol => acetate + glucosaminylphosphatidylinositol in the cytoplasm. N-acetylglucosaminylphosphatidylinositol deacetylase, encoded by ABL120W.
- ADP + 1-phosphatidyl-1D-myo-inositol 3,5-bisphosphates <=> 1-phosphatidyl-1D-myo-inositol 3-phosphates + ATP in the cytoplasm. 1-phosphatidylinositol-3-phosphate 5-kinase FAB1, encoded by AER188C.
- inositol-phosphoryl-P-ceramide => P-ceramide + 1D-myo-inositol 3-phosphate in the cytoplasm. Inositol phosphosphingolipids phospholipase C, encoded by AFR680W.
- ATP + 1D-myo-Inositol 1,4,5-trisphosphate => ADP + 1D-myo-Inositol 1,4,5,6-tetrakisphosphate in the cytoplasm. inositol-1,4,5-triphosphate 6-kinase, nucleus, encoded by AGL144C. Closed in the default model.
- ATP + 1D-myo-Inositol 1,4,5,6-tetrakisphosphate => ADP + 1D-myo-Inositol 1,3,4,5,6-pentakisphosphate in the cytoplasm. inositol-1,4,5,6- tetrakisphosphate 3-kinase, nucleus, encoded by AGL144C. Closed in the default model.
- ATP + 1D-myo-Inositol 1,4,5-trisphosphate => ADP + 1D-myo-Inositol 1,3,4,5-tetrakisphosphate in the cytoplasm. inositol-1,4,5-trisphosphate 3-kinase, nucleus, encoded by AGL144C. Closed in the default model.
- ATP + 1D-myo-Inositol 1,3,4,5-tetrakisphosphate => ADP + 1D-myo-Inositol 1,3,4,5,6-pentakisphosphate in the cytoplasm. inositol-1,3,4,5-triphosphate 6-kinase, nucleus, encoded by AAR184W or AGL144C. Closed in the default model.
- 3-hydroxy-C20-CoA => trans-2-C20-CoA in the cytoplasm. Model-specific reaction, involved in the elongation of fatty acids, encoded by AFR090W.
- NADPH + trans-2-C20-CoA => C20-CoA + NADP(+) in the cytoplasm. Enoyl reductase TSC13, encoded by AER215W.
- oxygen + C20-CoA => C20-9-ene-CoA in the cytoplasm. Acyl-CoA desaturase 1, encoded by AAR153C or AAL078W.
- ATP + adenosine => ADP + AMP in the cytoplasm. Adenosine kinase, encoded by ABR161C.
- ATP + tRNA(His) + L-histidine => AMP + diphosphate + L-histidyl-tRNA(His) in the cytoplasm. Histidyl-tRNA synthetase, mitochondrial, encoded by ACR187W.
- NADPH + D-alpha-glutamyl phosphate => L-glutamate 5-semialdehyde + phosphate + NADP(+) in the cytoplasm. Gamma-glutamyl phosphate reductase, encoded by ADR351C.
- ATP + NADPH + L-2-aminoadipate => AMP + diphosphate + NADP(+) + L-2-aminoadipate 6-semialdehyde in the cytoplasm. L-aminoadipate-semialdehyde dehydrogenase, encoded by ADL346W and AGR382W.
- ATP + L-2-aminoadipate + NADH => AMP + diphosphate + L-2-aminoadipate 6-semialdehyde + NAD(+) in the cytoplasm. L-aminoadipate-semialdehyde dehydrogenase, encoded by ADL346W and AGR382W.
- ADP + phosphate => ATP + 3 H(+) in the mitochondrion. ATP synthase complex, mitochondrial, encoded by (AGL272C and ACR021W and AEL008W and AMI006W and ACL176W and ADL380W and AEL251C and AAL065C and ACR203W and ABR169W and ACL097C and AGR295C and AGL367W_A and AMI007W and AER021C and ADL025W and ADR102W and AEL074W and AAR130C and AGL052W and ACR071W and AAL076W and ADR146C and AER146C and ADR127W) or (ADR177C and ADR127W) or (ADR177C and ADR358W and AFL141C and ACR181C and ADR109W and AGR362C).
- ATP + GDP <=> ADP + GTP in the cytoplasm. Nucleoside diphosphate kinase, encoded by ABR096C.
- UDP + ATP <=> ADP + UTP in the cytoplasm. Nucleoside diphosphate kinase, encoded by ABR096C.
- (R)-mevalonate + UTP => UDP + (R)-5-phosphomevalonate in the cytoplasm. Mevalonate kinase, encoded by AER335W.
- NH3 + UTP + ATP => ADP + phosphate + CTP in the cytoplasm. CTP synthase 1, encoded by AGL320C.
- UTP + N-acetyl-D-glucosamine 1-phosphate <=> UDP-N-acetyl-D-glucosamine + diphosphate in the cytoplasm. UDP-N-acetylglucosamine pyrophosphorylase, encoded by AFL192C.
- UDP-N-acetyl-D-glucosamine => UDP + chitin in the cytoplasm. Chitin synthase 1, encoded by AEL189W or ABL153W or AEL190W.
- chitin => chitosan + acetate in the cytoplasm. Chitin deacetylase 1, encoded by ADL036C.
- UTP => UMP + 2 phosphate in the cytoplasm. UTP diphosphohydrolase, encoded by ADR006W.
- UTP + D-glucose 1-phosphate <=> UDP-glucose + diphosphate in the cytoplasm. UTP--glucose-1-phosphate uridylyltransferase, encoded by AGL082W.
- UDP-glucose => UDP + 1,6-beta-D-Glucan in the cytoplasm. 1,6-beta-glucan synthase, encoded by AFR545W.
- UDP-glucose => UDP + 1,3-beta-D-glucan in the cytoplasm. 1,3-beta-D-glucan-UDP glucosyltransferase, encoded by AAR053W or ACL181C or AGL353W or ACL182C or ADL021W or ADL175W or AGL351W or AGL352W or AER347W.
- 1,3-beta-D-glucan => alpha-D-glucose in the cytoplasm. Glucan 1,3-beta-glucosidase, encoded by AEL220C or AGL343C or AAR146W.
- UDP-glucose => UDP + glycogen in the cytoplasm. Glycogen [starch] synthase isoform 1, encoded by ACR254C and AAR008W.
- glycogen => alpha-D-glucose in the cytoplasm. glucan 1,4-alpha-glucosidase, encoded by AEL276C.
- phosphate + glycogen => D-glucose 1-phosphate in the cytoplasm. 1,4-alpha-glucan-branching enzyme, encoded by AEL044W or ADL175W or AER347W.
- L-glutamate 5-semialdehyde <=> (S)-1-pyrroline-5-carboxylate in the mitochondrion. Spontaneous conversion, no gene assigned.
- NAD(+) + (S)-1-pyrroline-5-carboxylate => NADH + glutamate in the mitochondrion. Hypothetical enzyme, encoded by AAL071C.
- pyruvate + glutamate <=> 2-oxoglutarate + L-alanine in the mitochondrion. Probable alanine aminotransferase, mitochondrial, encoded by AGR085W.
- 2-oxoglutarate + lipoamide <=> CO2 + S-Succinyldihydrolipoamide in the mitochondrion. oxoglutarate dehydrogenase (lipoamide), encoded by AGL200W and AFR512W and AER374C.
- CoA + S-Succinyldihydrolipoamide <=> dihydrolipoamide + succinyl-CoA in the mitochondrion. oxoglutarate dehydrogenase (dihydrolipoamide S-succinyltransferase), encoded by AGL200W and AFR512W and AER374C.
- NAD(+) + dihydrolipoamide => lipoamide + NADH in the mitochondrion. Dihydrolipoyl dehydrogenase, mitochondrial, encoded by AGL200W and AFR512W and AER374C.
- pyruvate + lipoamide => CO2 + S-acetyldihydrolipoamide in the mitochondrion. Pyruvate dehydrogenase E1 component subunit alpha, mitochondrial, encoded by AGR103W and AAR167C and AER364W.
- CoA + S-acetyldihydrolipoamide => acetyl-CoA + dihydrolipoamide in the mitochondrion. Dihydrolipoyllysine-residue acetyltransferase component of pyruvate dehydrogenase complex, mitochondrial, encoded by AER364W.
- acetyl-CoA + glutamate => N-acetyl-L-glutamate + CoA in the mitochondrion. Amino-acid acetyltransferase, encoded by ADR138C.
- N-acetyl-L-glutamate + ATP => N-acetyl-L-gamma-glutamyl phosphate + ADP in the mitochondrion. Acetylglutamate kinase, encoded by ADL062W.
- NADPH + N-acetyl-L-gamma-glutamyl phosphate => NADP(+) + N-acetyl-L-glutamate 5-semialdehyde + phosphate in the mitochondrion. N-acetyl-gamma-glutamyl-phosphate reductase, encoded by ADL062W.
- NADP(+) + isocitrate => NADPH + oxalosuccinate in the mitochondrion. Isocitrate dehydrogenase [NADP], mitochondrial, encoded by AER061C.
- oxalosuccinate => 2-oxoglutarate + CO2 in the mitochondrion. Isocitrate dehydrogenase [NADP], mitochondrial, encoded by AER061C.
- 4-methyl-2-oxopentanoate + glutamate <=> 2-oxoglutarate + L-leucine in the mitochondrion. Branched-chain-amino-acid aminotransferase, mitochondrial, encoded by ADL384W.
- (S)-3-Methyl-2-oxopentanoate + glutamate <=> 2-oxoglutarate + L-isoleucine in the mitochondrion. Branched-chain-amino-acid aminotransferase, mitochondrial, encoded by ADL384W.
- 2-oxoglutarate + CoA + NAD(+) => CO2 + NADH + succinyl-CoA in the mitochondrion. Alpha-ketoglutarate dehydrogenase, encoded by AGL200W and AFR512W and AER374C.
- glycine + succinyl-CoA => CO2 + CoA + 5-aminolevulinate in the mitochondrion. 5-aminolevulinate synthase, mitochondrial, encoded by ABL104C.
- CoA + ATP + succinate <=> ADP + succinyl-CoA + phosphate in the mitochondrion. Succinyl-CoA ligase [ADP-forming] subunit beta, mitochondrial, encoded by AEL211W.
- 2-oxoglutarate + acetyl-CoA => CoA + homocitrate in the mitochondrion. Homocitrate synthase, cytosolic isozyme, encoded by ADR107W.
- homocitrate <=> but-1-ene-1,2,4-tricarboxylate in the mitochondrion. 2-methylcitrate dehydratase, no gene assigned.
- homoisocitrate <=> but-1-ene-1,2,4-tricarboxylate in the mitochondrion. Homoaconitase, mitochondrial, encoded by ABL106C.
- glutamate + oxaloacetate <=> 2-oxoglutarate + L-aspartate in the mitochondrion. Aspartate aminotransferase, mitochondrial, encoded by ABL038W.
- L-aspartate + ATP + tRNA(Asp) => diphosphate + L-aspartyl-tRNA(Asp) + AMP in the mitochondrion. Aspartyl-tRNA synthetase, mitochondrial, encoded by AGR206C.
- NADPH + 2-dehydropantoate <=> NADP(+) + (R)-pantoate in the mitochondrion. Ketol-acid reductoisomerase, mitochondrial, encoded by ACL198W.
- NADP(+) + 5,10-methylenetetrahydrofolate <=> NADPH + 5,10-methenyltetrahydrofolate in the mitochondrion. Methylenetetrahydrofolate dehydrogenase, encoded by ACL121C or AER178W.
- 5,10-methenyltetrahydrofolate <=> 10-formyltetrahydrofolate in the mitochondrion. Methenyltetrahydrofolate cyclohydrolase, encoded by ACL121C or AER178W.
- ATP + 10-formyltetrahydrofolate => ADP + 5-methyltetrahydrofolate + phosphate in the mitochondrion. 5-formyltetrahydrofolate cyclo-ligase, no gene assigned.
- 10-formyltetrahydrofolate + L-methionyl-tRNA(Met) => tetrahydrofolate + N-formylmethionyl-tRNA(fMet) in the mitochondrion. Methionyl-tRNA formyltransferase, mitochondrial, encoded by AFR488W.
- tetrahydrofolate + NAD(+) + glycine => CO2 + NADH + NH3 + 5,10-methylenetetrahydrofolate in the mitochondrion. nan, encoded by ADR396W.
- NADPH + 5,10-methylenetetrahydrofolate => NADP(+) + 5-methyltetrahydrofolate in the mitochondrion. Methylenetetrahydrofolate reductase 1, encoded by AAR170W or AFR457W.
- NADP(+) + malate => NADPH + CO2 + pyruvate in the mitochondrion. NAD-dependent malic enzyme, mitochondrial, encoded by AGL068W.
- CoA + pyruvate + NAD(+) => CO2 + acetyl-CoA + NADH in the mitochondrion. pyruvate dehydrogenase, encoded by AAR167C and AGR103W and AFR512W and AGR323C and AER364W.
- acetyl-CoA + oxaloacetate => CoA + citrate in the mitochondrion. Citrate synthase, mitochondrial, encoded by AAR004C or AGR002W.
- citrate <=> isocitrate in the mitochondrion. Aconitate hydratase, mitochondrial, encoded by ADL032W or AFR629W.
- isocitrate + NAD(+) => 2-oxoglutarate + CO2 + NADH in the mitochondrion. Isocitrate dehydrogenase [NAD] subunit 1, mitochondrial, encoded by AFR137C and ADL223W.
- acetyl-CoA + (R)-3-methyl-2-oxobutanoate => CoA + 2-isopropylmalate in the mitochondrion. 2-isopropylmalate synthase, encoded by ADL015C or AFL229W.
- pyruvate + 2-oxobutanoate => CO2 + acetohydroxybutyrate in the mitochondrion. Acetolactate synthase catalytic subunit, mitochondrial, encoded by AEL305C and AAL021W.
- NADPH + acetohydroxybutyrate => NADP(+) + (2R,3R)-2,3-dihydroxy-3-methylpentanoate in the mitochondrion. Ketol-acid reductoisomerase, mitochondrial, encoded by ACL198W.
- NADP(+) + L-glutamate 5-semialdehyde => NADPH + glutamate in the mitochondrion. Delta-1-pyrroline-5-carboxylate dehydrogenase, mitochondrial, encoded by AAL071C.
- N2-acetyl-L-ornithine + glutamate => N-acetyl-L-glutamate + L-ornithine in the mitochondrion. Glutamate N-acetyltransferase, encoded by ADR138C.
- ATP + tRNA(Glu) + glutamate => diphosphate + L-glutamyl-tRNA(Glu) + AMP in the mitochondrion. Glutamyl-tRNA synthetase, mitochondrial, encoded by AEL338C.
- N-acetyl-L-glutamate 5-semialdehyde + glutamate => 2-oxoglutarate + N2-acetyl-L-ornithine in the mitochondrion. Acetylornithine aminotransferase, mitochondrial, encoded by ADL191W.
- NADP(+) + acetaldehyde => acetate + NADPH in the mitochondrion. Potassium-activated aldehyde dehydrogenase, mitochondrial, encoded by ACL044W or ADR417W or AFL201W or ACL044W or ADR417W or AFL201W.
- NADP(+) => NAD(+) + phosphate in the mitochondrion. NADP phosphatase, no gene assigned.
- NAD(+) + homoisocitrate <=> CO2 + NADH + 2-oxoadipate in the mitochondrion. Homoisocitrate dehydrogenase, mitochondrial, encoded by ADL214C.
- oxaloglutarate <=> CO2 + 2-oxoadipate in the mitochondrion. Non-enzymatic reaction, no gene assigned.
- NAD(+) + ethanol <=> NADH + acetaldehyde in the mitochondrion. Alcohol dehydrogenase 3, mitochondrial, encoded by AAR084W or ABL033C or AER032W.
- NAD(+) + acetaldehyde => acetate + NADH in the mitochondrion. Potassium-activated aldehyde dehydrogenase, mitochondrial, encoded by ACL044W or ADR417W or AFL201W.
- 4-aminobutanal + NAD(+) => gamma-aminobutyrate + NADH in the mitochondrion. Aldehyde dehydrogenase, mitochondrial 1, no gene assigned.
- NAD(+) + L-proline => NADH + (S)-1-pyrroline-5-carboxylate in the mitochondrion. Proline oxidase, mitochondrial, encoded by AGL165W.
- NAD(+) => nicotinamide + 5-deoxy-D-ribofuranos-5-yl-ADP in the mitochondrion. NAD+ nucleosidase, mitochondrial, no gene assigned.
- nicotinamide <=> NH3 + nicotinate in the mitochondrion. Nicotinamidase, encoded by AFR466C.
- 5-phospho-alpha-D-ribose 1-diphosphate + nicotinate => diphosphate + nicotinate D-ribonucleotide in the mitochondrion. Nicotinate phosphoribosyltransferase, encoded by ACR160C.
- ATP + nicotinate D-ribonucleotide => diphosphate + deamido-NAD(+) in the mitochondrion. Nicotinamide-nucleotide adenylyltransferase 1, encoded by AGR022C.
- ATP + NH3 + deamido-NAD(+) => diphosphate + NAD(+) + AMP in the mitochondrion. Glutamine-dependent NAD(+) synthetase, encoded by AGR358W.
- malate + NAD(+) <=> NADH + oxaloacetate in the mitochondrion. Malate dehydrogenase, mitochondrial, encoded by ADL164C or ADR152C or ADR252W.
- ATP + NAD(+) => NADP(+) + ADP in the mitochondrion. NADH kinase POS5, mitochondrial, encoded by AFL063W or AFR361C.
- (2R,3R)-2,3-dihydroxy-3-methylpentanoate => (S)-3-Methyl-2-oxopentanoate in the mitochondrion. Dihydroxy-acid dehydratase, mitochondrial, encoded by ACL117W.
- 2 pyruvate => CO2 + 2-acetolactate in the mitochondrion. Acetolactate synthase catalytic subunit, mitochondrial, encoded by AEL305C and AAL021W.
- NADPH + 2-acetolactate => NADP(+) + (R)-3-hydroxy-3-methyl-2-oxobutanoate in the mitochondrion. Ketol-acid reductoisomerase, mitochondrial, encoded by ACL198W.
- (R)-3-hydroxy-3-methyl-2-oxobutanoate => (R)-3-methyl-2-oxobutanoate in the mitochondrion. Dihydroxy-acid dehydratase, mitochondrial, encoded by ACL117W.
- L-serine + tetrahydrofolate <=> glycine + 5,10-methylenetetrahydrofolate in the mitochondrion. Serine hydroxymethyltransferase, mitochondrial, encoded by ACR215C or AEL188W.
- tetrahydrofolate + ATP + formate => 10-formyltetrahydrofolate + ADP + phosphate in the mitochondrion. Formyltetrahydrofolate synthetase, encoded by ACL121C or AER178W.
- 5-formyltetrahydrofolate => 5,10-methenyltetrahydrofolate in the mitochondrion. tetrahydrofolate aminomethyltransferase, mitochondrial, encoded by ADR396W and AAR167C and YDR019C and AGR103W and YMR189W.
- GTP => 2 phosphate + GMP in the cytoplasm. GTP diphosphohydrolase, encoded by ADR006W.
- (S)-3-Methyl-2-oxopentanoate <=> CO2 + 2-methylbutyraldehyde in the cytoplasm. 3-Methyl-2-oxopentanoate decarboxylase, encoded by ACR211W.
- NADPH + 2-methylbutyraldehyde => NADP(+) + 2-methyl-1-butanol in the cytoplasm. aldehyde dehydrogenase (2-methylbutanol, NADP), encoded by AER401W.
- 1-phosphatidyl-1D-myo-inositol 3,5-bisphosphates => phosphate + 1-phosphatidyl-1D-myo-inositol 3-phosphates in the cytoplasm. Inositol-1,4,5-trisphosphate 5-phosphatase 3, encoded by AER447C or AFL228W or ADL195C.
- ATP + pyridoxine => ADP + pyridoxine 5'-phosphate in the cytoplasm. Pyridoxine kinase, encoded by AEL076C or AAR047C.
- oxygen + pyridoxine 5'-phosphate <=> hydrogen peroxide + pyridoxal 5'-phosphate in the cytoplasm. Pyridoxamine 5'-phosphate oxidase, encoded by AAR186W.
- NADPH + dihydrofolate => NADP(+) + tetrahydrofolate in the mitochondrion. Dihydrofolate reductase, encoded by ACR124W.
- citrate <=> isocitrate in the cytoplasm. Aconitate hydratase, mitochondrial, encoded by ADL032W or AFR629W.
- isocitrate => glyoxylate + succinate in the cytoplasm. Isocitrate lyase, encoded by ADL066C or AGL057W.
- NAD(+) => nicotinamide mononucleotide + AMP in the peroxisome. NAD diphosphatase, peroxisomal, no gene assigned.
- GTP + GDP => P1,P4-bis(5'-guanosyl) tetraphosphate + phosphate in the cytoplasm. 5',5'''-P-1,P-4-tetraphosphate phosphorylase, encoded by AFR730W.
- ADP + sulfate <=> 5'-adenylyl sulfate + phosphate in the cytoplasm. ADP-sulfurylase, encoded by AFR730W.
- 5'-adenylyl sulfate + ATP => ADP + 3'-phospho-5'-adenylyl sulfate in the cytoplasm. Adenylyl-sulfate kinase, encoded by ABR001W.
- ADP + GTP => P1,P4-bis(5'-adenosyl) tetraphosphate + phosphate in the cytoplasm. 5',5'''-P-1,P-4-tetraphosphate phosphorylase, encoded by AFR730W.
- P1,P4-bis(5'-adenosyl) tetraphosphate <=> 2 ADP in the cytoplasm. Ap4A hydrolase, encoded by AAL053C.
- oxygen + NADH + Heme O => NAD(+) + Heme A in the mitochondrion. Heme O monooxygenase, mitochondrial, encoded by ACR202W and AFR012C and AFL169C.
- GTP => 3 phosphate + guanosine in the cytoplasm. Nucleoside triphosphatase, no gene assigned.
- 6 ATP + myo-inositol => 6 ADP + myo-inositol hexakisphosphate in the cytoplasm. Inositol-pentakisphosphate 2-kinase, encoded by AAL037C.
- ATP + myo-inositol hexakisphosphate => ADP + 5-Diphosphoinositol pentakisphosphate in the cytoplasm. 5-diphosphoinositol-1,2,3,4,6-pentakisphosphate synthase, encoded by AAR184W.
- 5-Diphosphoinositol pentakisphosphate => phosphate + myo-inositol hexakisphosphate in the cytoplasm. 5-diphosphoinositol-1,2,3,4,6-pentakisphosphate diphosphohydrolase, encoded by AGR266C or AER082W.
- NADH + 2 ferricytochrome b5 => NAD(+) + 2 ferrocytochrome b5 in the cytoplasm. cytochrome b5, encoded by ADL087W or AFR439C.
- CMP => phosphate + cytidine in the cytoplasm. 5'-nucleotidase (CMP), encoded by AFR234W.
- cytidine => NH3 + uridine in the cytoplasm. Cytidine deaminase, encoded by AGL123W.
- GTP + cytidine => CMP + GDP in the cytoplasm. Uridine kinase, encoded by ADR288W.
- CMP => D-ribose 5-phosphate + cytosine in the cytoplasm. CMP glycosylase, no gene assigned.
- cytosine => NH3 + uracil in the cytoplasm. Cytosine deaminase, encoded by ADL328C.
- oxygen + free fatty acids diene even-CoA => hydrogen peroxide + trans-3-5-diene-CoA in the peroxisome. Acyl-coenzyme A oxidase, encoded by AER358C.
- trans-3-5-diene-CoA => trans-2-4-diene-CoA in the peroxisome. Delta(3,5)-Delta(2,4)-dienoyl-CoA isomerase, encoded by AGR283C.
- trans-2-4-diene-CoA => trans-3-C16-CoA in the peroxisome. Peroxisomal 2,4-dienoyl-CoA reductase SPS19, encoded by ABL163W.
- trans-3-C16-CoA => trans-2-C16-CoA in the peroxisome. Delta(3,5)-Delta(2,4)-dienoyl-CoA isomerase, encoded by AGR283C.
- trans-2-C16-CoA => 3-hydroxy-C16-CoA in the peroxisome. Acyl-coenzyme A oxidase, encoded by AER358C.
- 3-hydroxy-C16-CoA + NAD(+) => NADH + 3-keto-C16-CoA in the peroxisome. D-3-hydroxyacyl-CoA dehydrogenase, encoded by AGL060W.
- CoA + 3-keto-C16-CoA => acetyl-CoA + myristoyl-CoA in the peroxisome. 3-ketoacyl-CoA thiolase, peroxisomal, encoded by AFR302W.
- acetyl-CoA + glyoxylate => CoA + malate in the peroxisome. malate synthase, encoded by ACR268C.
- oxaloacetate + acetyl-CoA => CoA + citrate in the peroxisome. Citrate synthase, peroxisomal, encoded by AAR004C or AGR002W.
- acetyl-CoA + carnitinium => CoA + O-acetylcarnitine in the peroxisome. Carnitine O-acetyltransferase, peroxisomal, encoded by AAR124C.
- oxygen + myristoyl-CoA => hydrogen peroxide + trans-2-C14-CoA in the peroxisome. Acyl-coenzyme A oxidase, encoded by AER358C.
- trans-2-C14-CoA => 3-hydroxy-C14-CoA in the peroxisome. Acyl-coenzyme A oxidase, encoded by AER358C.
- 3-hydroxy-C14-CoA + NAD(+) => NADH + 3-keto-C14-CoA in the peroxisome. D-3-hydroxyacyl-CoA dehydrogenase, encoded by AGL060W.
- CoA + 3-keto-C14-CoA => acetyl-CoA + lauroyl-CoA in the peroxisome. 3-ketoacyl-CoA thiolase, peroxisomal, encoded by AFR302W.
- oxygen + lauroyl-CoA => hydrogen peroxide + trans-2-dodecaenoyl-CoA in the peroxisome. Acyl-coenzyme A oxidase, encoded by AER358C.
- trans-2-dodecaenoyl-CoA => 3-hydroxylauroyl-CoA in the peroxisome. Acyl-coenzyme A oxidase, encoded by AER358C.
- 3-hydroxylauroyl-CoA + NAD(+) => NADH + 3-keto-dodecanoyl-CoA in the peroxisome. D-3-hydroxyacyl-CoA dehydrogenase, encoded by AGL060W.
- CoA + 3-keto-dodecanoyl-CoA => acetyl-CoA + decanoyl-CoA in the peroxisome. 3-ketoacyl-CoA thiolase, peroxisomal, encoded by AFR302W.
- oxygen + decanoyl-CoA => hydrogen peroxide + trans-2-decaenoyl-CoA in the peroxisome. Acyl-coenzyme A oxidase, encoded by AER358C.
- trans-2-decaenoyl-CoA => 3-hydroxydecanoyl-CoA in the peroxisome. Acyl-coenzyme A oxidase, encoded by AER358C.
- 3-hydroxydecanoyl-CoA + NAD(+) => NADH + 3-keto-decanoyl-CoA in the peroxisome. D-3-hydroxyacyl-CoA dehydrogenase, encoded by AGL060W.
- CoA + 3-keto-decanoyl-CoA => acetyl-CoA + octanoyl-CoA in the peroxisome. 3-ketoacyl-CoA thiolase, peroxisomal, encoded by AFR302W.
- oxygen + octanoyl-CoA => hydrogen peroxide + trans-delta2-octaenoyl-CoA in the peroxisome. Acyl-coenzyme A oxidase, encoded by AER358C.
- trans-delta2-octaenoyl-CoA => 3-hydroxyoctanoyl-CoA in the peroxisome. Acyl-coenzyme A oxidase, encoded by AER358C.
- 3-hydroxyoctanoyl-CoA + NAD(+) => NADH + 3-keto-octanoyl-CoA in the peroxisome. D-3-hydroxyacyl-CoA dehydrogenase, encoded by AGL060W.
- CoA + 3-keto-octanoyl-CoA => acetyl-CoA + hexanoyl-CoA in the peroxisome. 3-ketoacyl-CoA thiolase, peroxisomal, encoded by AFR302W.
- oxygen + hexanoyl-CoA => hydrogen peroxide + trans-delta2-hexaenoyl-CoA in the peroxisome. Acyl-coenzyme A oxidase, encoded by AER358C.